# Cardiolipin Biosynthesis CL(i-12:0/13:0/i-19:0/i-22:0) (SMP0670246)

Organism: Rattus norvegicus
Category: Metabolite Pathway / Metabolic
Propagated by homology from SMP0228278

## Summary
Cardiolipin (CL) is an important component of the inner mitochondrial membrane where it constitutes about 20% of the total lipid composition. It is essential for the optimal function of numerous enzymes that are involved in mitochondrial energy metabolism (Wikipedia). Cardiolipin biosynthesis occurs mainly in the mitochondria, but there also exists an alternative synthesis route for CDP-diacylglycerol that takes place in the endoplasmic reticulum. This second route may supplement this pathway. All membrane-localized enzymes are coloured dark green in the image. First, dihydroxyacetone phosphate (or glycerone phosphate) from glycolysis is used by the cytosolic enzyme glycerol-3-phosphate dehydrogenase [NAD(+)] to synthesize sn-glycerol 3-phosphate. Second, the mitochondrial outer membrane enzyme glycerol-3-phosphate acyltransferase esterifies an acyl-group to the sn-1 position of sn-glycerol 3-phosphate to form 1-acyl-sn-glycerol 3-phosphate (lysophosphatidic acid or LPA). Third, the enzyme 1-acyl-sn-glycerol-3-phosphate acyltransferase converts LPA into phosphatidic acid (PA or 1,2-diacyl-sn-glycerol 3-phosphate) by esterifying an acyl-group to the sn-2 position of the glycerol backbone. PA is then transferred to the inner mitochondrial membrane to continue cardiolipin synthesis. Fourth, magnesium-dependent phosphatidate cytidylyltransferase catalyzes the conversion of PA into CDP-diacylglycerol. Fifth, CDP-diacylglycerol--glycerol-3-phosphate 3-phosphatidyltransferase synthesizes phosphatidylglycerophosphate (PGP). Sixth, phosphatidylglycerophosphatase and protein-tyrosine phosphatase dephosphorylates PGP to form phosphatidylglycerol (PG). Last, cardiolipin synthase catalyzes the synthesis of cardiolipin by transferring a phosphatidyl group from a second CDP-diacylglycerol to PG. It requires a divalent metal cation cofactor.

## References
PMID 15057822, PMID 22673903, PMID 15489334, PMID 15632090